De Novo Triacylglycerol Biosynthesis TG(18:1(9Z)/16:0/22:2(13Z,16Z)) (SMP0155017, PW156686)

Organism: Bos taurus
Category: Metabolite Pathway / Metabolic
Propagated by homology from SMP0022176

Summary:
A triglyceride (TG, triacylglycerol, TAG, or triacylglyceride) is an ester derived from glycerol and three fatty acids. Triglycerides are the main constituents of body fat in humans and other animals, as well as vegetable fat. They are also present in the blood to enable the bidirectional transference of adipose fat and blood glucose from the liver, and are a major component of human skin oils. (Wikipedia) De novo biosynthesis of triglycerides is also known as the phosphatidic acid pathway, and it is mainly associated with the liver and adipose tissue. All membrane-localized enzymes are coloured dark green in the image. First, dihydroxyacetone phosphate (or glycerone phosphate) from glycolysis is used by the cytosolic enzyme glycerol-3-phosphate dehydrogenase [NAD(+)] to synthesize sn-glycerol 3-phosphate. Second, the mitochondrial outer membrane enzyme glycerol-3-phosphate acyltransferase esterifies an acyl-group to the sn-1 position of sn-glycerol 3-phosphate to form 1-acyl-sn-glycerol 3-phosphate (lysophosphatidic acid or LPA). The next three steps are localized to the endoplasmic reticulum membrane. The enzyme 1-acyl-sn-glycerol-3-phosphate acyltransferase converts LPA into phosphatidic acid (1,2-diacyl-sn-glycerol 3-phosphate) by esterifying an acyl-group to the sn-2 position of the glycerol backbone. Next, magnesium-dependent phosphatidate phosphatase catalyzes the conversion of phosphatidic acid into diacylglycerol. Last, the enzyme diacylglycerol O-acyltransferase synthesizes triacylglycerol from diacylglycerol and a fatty acyl-CoA.

References:
PMID 16305752, PMID 16276094, PMID 11860120, PMID 19393038, PMID 11827942, PMID 12077321